Methylglyoxal Metabolism in Kurthia massiliensis JC30T
Subsystem of EMBL GEMs Kurthia massiliensis JC30T, a genome-scale metabolic model of Kurthia massiliensis JC30T. It holds 3 reactions and 5 genes.
The model file names no subsystems; reactions are grouped by the subsystem or pathway that their identifiers have in BiGG, VMH, KEGG or MetaCyc, so a group may be only a fragment of its pathway.

reaction | equation | compartment | EC | gene rule | PMID
Hydroxyacylglutathione hydrolase | H2O + (R)-S-Lactoylglutathione → Reduced glutathione + H+ + D-Lactate | cytosol | 3.1.2.6 | WP_010287884.1 or WP_010289375.1 | -
Methylglyoxal synthase | Dihydroxyacetone phosphate → Methylglyoxal + Phosphate | cytosol | 4.2.3.3 | WP_010286093.1 or WP_010290905.1 (can also be spontaneous) | -
Aldose reductase (methylglyoxal) | H+ + Methylglyoxal + NADPH → Acetol + NADP+ | cytosol | 1.1.1.- | WP_010289517.1 | -